Terpenoid backbone biosynthesis in Cellulomonas fimi ATCC 484
Subsystem of KBase model GCF_000212695.1, a genome-scale metabolic model of Cellulomonas fimi ATCC 484. It holds 12 reactions and 6 genes.
The model file names no subsystems; reactions are grouped by the subsystem or pathway that their identifiers have in BiGG, VMH, KEGG or MetaCyc, so a group may be only a fragment of its pathway.

1. dimethyallyl diphosphate:NADP+ oxidoreductase, EC 1.17.1.2
   NADPH + H+ + 1-Hydroxy-2-methyl-2-butenyl 4-diphosphate → H2O + NADP + DMAPP  (cytosol)
   Genes: CELF_RS14710

2. Dimethylallyl-diphosphate:isopentenyl-diphosphate, EC 2.5.1.1
   Isopentenyldiphosphate + DMAPP → PPi + H+ + Geranyldiphosphate  (cytosol)
   Genes: CELF_RS10945

3. Geranyl-diphosphate:isopentenyl-diphosphate geranyltrans-transferase, EC 2.5.1.10
   Isopentenyldiphosphate + Geranyldiphosphate → PPi + H+ + Farnesyldiphosphate  (cytosol)
   Genes: CELF_RS04765 or CELF_RS10945

4. trans,trans-Farnesyl-diphosphate:isopentenyl-diphosphate farnesyltranstransferase, EC 2.5.1.29
   Isopentenyldiphosphate + Farnesyldiphosphate → PPi + H+ + Geranylgeranyl diphosphate  (cytosol)
   Genes: CELF_RS04765 or CELF_RS10945

5. Undecaprenyl diphosphate synthase, EC 2.5.1.31
   8 Isopentenyldiphosphate + Farnesyldiphosphate → 8 PPi + 8 H+ + Bactoprenyl diphosphate  (cytosol)

6. 1-Deoxy-D-xylulose-5-phosphate isomeroreductase, EC 1.1.1.267
   NADP + 2-C-methyl-D-erythritol4-phosphate ⇌ NADPH + H+ + 1-deoxy-D-xylulose5-phosphate  (cytosol)
   Genes: CELF_RS07655

7. 1-hydroxy-2-methyl-2-(E)-butenyl 4-diphosphate reductase (dmpp), EC 1.17.1.2
   NADH + H+ + 1-Hydroxy-2-methyl-2-butenyl 4-diphosphate → H2O + NAD + DMAPP  (cytosol)
   Genes: CELF_RS14710

8. isopentenyl-diphosphate:NAD+ oxidoreductase, EC 1.17.1.2
   NADH + H+ + 1-Hydroxy-2-methyl-2-butenyl 4-diphosphate → H2O + NAD + Isopentenyldiphosphate  (cytosol)
   Genes: CELF_RS14710

9. CTP: 2-C-Methyl-D-erythritol 4-phosphate cytidylyltransferase, EC 2.7.7.60
   CTP + 2-C-methyl-D-erythritol4-phosphate ⇌ PPi + 4--cytidine5-diphospho-2-C-methyl-D-erythritol  (cytosol)
   Genes: CELF_RS02975

10. ATP:4-(Cytidine 5'-diphospho)-2-C-methyl-D-erythritol 2-phosphotransferase, EC 2.7.1.148
   ATP + 4--cytidine5-diphospho-2-C-methyl-D-erythritol ⇌ ADP + H+ + 2-phospho-4--cytidine5-diphospho-2-C-methyl-D-erythritol  (cytosol)
   Genes: CELF_RS15480

11. 2-Phospho-4-(cytidine 5'-diphospho)-2-C-methyl-D-erythritol CMP-lyase (cyclizing), EC 4.6.1.12
   2-phospho-4--cytidine5-diphospho-2-C-methyl-D-erythritol → CMP + 2-C-methyl-D-erythritol2-4-cyclodiphosphate  (cytosol)

12. isopentenyl-diphosphate:NAD(P)+ oxidoreductase, EC 1.17.1.2
   NADPH + H+ + 1-Hydroxy-2-methyl-2-butenyl 4-diphosphate → H2O + NADP + Isopentenyldiphosphate  (cytosol)
   Genes: CELF_RS14710